Organism: Bos taurus
Category: Metabolite Pathway / Metabolic
Propagated by homology from SMP0034264

Summary
A triglyceride (TG, triacylglycerol, TAG, or triacylglyceride) is an ester derived from glycerol and three fatty acids. Triglycerides are the main constituents of body fat in humans and other animals, as well as vegetable fat. They are also present in the blood to enable the bidirectional transference of adipose fat and blood glucose from the liver, and are a major component of human skin oils. (Wikipedia) De novo biosynthesis of triglycerides is also known as the phosphatidic acid pathway, and it is mainly associated with the liver and adipose tissue. All membrane-localized enzymes are coloured dark green in the image. First, dihydroxyacetone phosphate (or glycerone phosphate) from glycolysis is used by the cytosolic enzyme glycerol-3-phosphate dehydrogenase [NAD(+)] to synthesize sn-glycerol 3-phosphate. Second, the mitochondrial outer membrane enzyme glycerol-3-phosphate acyltransferase esterifies an acyl-group to the sn-1 position of sn-glycerol 3-phosphate to form 1-acyl-sn-glycerol 3-phosphate (lysophosphatidic acid or LPA). The next three steps are localized to the endoplasmic reticulum membrane. The enzyme 1-acyl-sn-glycerol-3-phosphate acyltransferase converts LPA into phosphatidic acid (1,2-diacyl-sn-glycerol 3-phosphate) by esterifying an acyl-group to the sn-2 position of the glycerol backbone. Next, magnesium-dependent phosphatidate phosphatase catalyzes the conversion of phosphatidic acid into diacylglycerol. Last, the enzyme diacylglycerol O-acyltransferase synthesizes triacylglycerol from diacylglycerol and a fatty acyl-CoA.

Proteins
Glycerol-3-phosphate dehydrogenase [NAD(+)], cytoplasmic (GPD1, Q5EA88)

Metabolites
Coenzyme A; DG(20:0/i-18:0/0:0); Dihydroxyacetone phosphate; Eicosanoyl-CoA; Glycerol 3-phosphate; Hydrogen Ion; Isooctadecanoyl-CoA; Isopentadecanoyl-CoA; LysoPA(20:0/0:0); NAD; NADH; PA(20:0/i-18:0); Phosphate; TG(20:0/i-18:0/i-15:0); Water

Reactions among these elements
1. Dihydroxyacetone phosphate + NADH => Glycerol 3-phosphate + NAD; catalyst: Glycerol-3-phosphate dehydrogenase [NAD(+)], cytoplasmic (GPD1)
2. Eicosanoyl-CoA + Glycerol 3-phosphate => Coenzyme A + LysoPA(20:0/0:0); catalyst: Glycerol-3-phosphate acyltransferase (GNPAT)
3. LysoPA(20:0/0:0) + Isooctadecanoyl-CoA => Coenzyme A + PA(20:0/i-18:0); catalyst: 1-Acyl-sn-glycerol-3-phosphate acyltransferase (AGPAT1)
4. PA(20:0/i-18:0) + Water => DG(20:0/i-18:0/0:0) + Phosphate; catalyst: Phosphatidate phosphatase
5. DG(20:0/i-18:0/0:0) + Isopentadecanoyl-CoA => TG(20:0/i-18:0/i-15:0) + Coenzyme A; catalyst: Diacylglycerol O-acyltransferase

References
PMID 16305752, PMID 16276094, PMID 11860120, PMID 19393038, PMID 11827942, PMID 12077321

Pathway: De Novo Triacylglycerol Biosynthesis TG(20:0/i-18:0/i-15:0) (SMP0159962)